Pathway: Nucleotide metabolism - Delftia sp. Cs1-4
KEGG pathway del01232
Organism: Delftia sp. Cs1-4 (Prokaryotes > Bacteria > Betaproteobacteria > Delftia)
Projected from a reference pathway through KEGG orthologs, so not all of it need apply to this organism.
Class: Pathway map

Deoxyribonucleotide biosynthesis, ADP/GDP/CDP/UDP => dATP/dGTP/dCTP/dUTP (module M00053, complete in this genome):
1) ADP => dADP. dADP + Thioredoxin disulfide + H2O <=> Thioredoxin + ADP (R02017, EC 1.17.4.1). Catalysed by ribonucleoside-diphosphate reductase alpha chain: DelCs14_5030, DelCs14_5399; ribonucleoside-diphosphate reductase beta chain: DelCs14_5031.
2) dADP <=> dATP. ATP + dADP <=> ADP + dATP (R01137, EC 2.7.4.6). Catalysed by nucleoside-diphosphate kinase: DelCs14_1592.
3) New starting compound: GDP => dGDP. dGDP + Thioredoxin disulfide + H2O <=> GDP + Thioredoxin (R02019, EC 1.17.4.1). Catalysed by ribonucleoside-diphosphate reductase alpha chain: DelCs14_5030, DelCs14_5399; ribonucleoside-diphosphate reductase beta chain: DelCs14_5031.
4) dGDP <=> dGTP. ATP + dGDP <=> ADP + dGTP (R01857, EC 2.7.4.6). Catalysed by nucleoside-diphosphate kinase: DelCs14_1592.
5) New starting compound: CDP => dCDP. dCDP + Thioredoxin disulfide + H2O <=> Thioredoxin + CDP (R02024, EC 1.17.4.1). Catalysed by ribonucleoside-diphosphate reductase alpha chain: DelCs14_5030, DelCs14_5399; ribonucleoside-diphosphate reductase beta chain: DelCs14_5031.
6) dCDP <=> dCTP. ATP + dCDP <=> ADP + dCTP (R02326, EC 2.7.4.6). Catalysed by nucleoside-diphosphate kinase: DelCs14_1592.
7) New starting compound: UDP <=> dUDP. dUDP + Thioredoxin disulfide + H2O <=> Thioredoxin + UDP (R02018, EC 1.17.4.1). Catalysed by ribonucleoside-diphosphate reductase alpha chain: DelCs14_5030, DelCs14_5399; ribonucleoside-diphosphate reductase beta chain: DelCs14_5031.
8) dUDP <=> dUTP. ATP + dUDP <=> ADP + dUTP (R02331, EC 2.7.4.6). Catalysed by nucleoside-diphosphate kinase: DelCs14_1592.

Pyrimidine deoxyribonucleotide biosynthesis, UDP => dTTP (module M00938, complete in this genome):
1) UDP <=> dUDP. Reaction R02018 (DelCs14_5030, DelCs14_5399, DelCs14_5031), as in step 7 of module M00053.
2) dUDP <=> dUTP. Reaction R02331 (DelCs14_1592), as in step 8 of module M00053.
3) dUTP => dUMP. dUTP + H2O <=> dUMP + Diphosphate (R02100, EC 3.6.1.23). Catalysed by dUTP diphosphatase: DelCs14_1510.
4) dUMP => dTMP. dUMP + 5,10-Methylenetetrahydrofolate <=> Dihydrofolate + dTMP (R02101, EC 2.1.1.45). Catalysed by thymidylate synthase: DelCs14_1881.
5) dTMP => dTDP. ATP + dTMP <=> ADP + dTDP (R02094, EC 2.7.4.9). Catalysed by dTMP kinase: DelCs14_3381.
6) dTDP <=> dTTP. ATP + dTDP <=> ADP + dTTP (R02093, EC 2.7.4.6). Catalysed by nucleoside-diphosphate kinase: DelCs14_1592.

Guanine ribonucleotide biosynthesis, IMP => GDP,GTP (module M00050, complete in this genome):
1) IMP => Xanthosine 5'-phosphate. IMP + NAD+ + H2O <=> Xanthosine 5'-phosphate + NADH + H+ (R01130, EC 1.1.1.205). Catalysed by IMP dehydrogenase: DelCs14_3737.
2) Xanthosine 5'-phosphate => GMP. ATP + Xanthosine 5'-phosphate + Ammonia <=> AMP + Diphosphate + GMP (R01230, EC 6.3.5.2). Catalysed by GMP synthase (glutamine-hydrolysing): DelCs14_3095, DelCs14_3529, DelCs14_3732. Alternatively: ATP + Xanthosine 5'-phosphate + L-Glutamine + H2O <=> AMP + Diphosphate + GMP + L-Glutamate (R01231, EC 6.3.5.2). Catalysed by GMP synthase (glutamine-hydrolysing): DelCs14_3095, DelCs14_3529, DelCs14_3732.
3) GMP <=> GDP. ATP + GMP <=> ADP + GDP (R00332, EC 2.7.4.8). Catalysed by guanylate kinase: DelCs14_4666.
4) GDP <=> GTP. ATP + GDP <=> ADP + GTP (R00330, EC 2.7.4.6). Catalysed by nucleoside-diphosphate kinase: DelCs14_1592.

Pyrimidine ribonucleotide biosynthesis, UMP => UDP/UTP,CDP/CTP (module M00052, complete in this genome):
1) UMP <=> UDP. ATP + UMP <=> ADP + UDP (R00158, EC 2.7.4.22). Catalysed by uridylate kinase: DelCs14_1905.
2) UDP <=> UTP. ATP + UDP <=> ADP + UTP (R00156, EC 2.7.4.6). Catalysed by nucleoside-diphosphate kinase: DelCs14_1592.
3) UTP => CTP. ATP + UTP + Ammonia <=> ADP + Orthophosphate + CTP (R00571, EC 6.3.4.2). Catalysed by CTP synthase: DelCs14_1507. Alternatively: ATP + UTP + L-Glutamine + H2O <=> ADP + Orthophosphate + CTP + L-Glutamate (R00573, EC 6.3.4.2). Catalysed by CTP synthase: DelCs14_1507.
4) CTP <=> CDP. ATP + CDP <=> ADP + CTP (R00570, EC 2.7.4.6). Catalysed by nucleoside-diphosphate kinase: DelCs14_1592.

Adenine ribonucleotide degradation, AMP => Urate (module M00958, complete in this genome):
1) AMP => IMP. Reaction R00181. No gene is listed for this step.
2) IMP => Inosine. IMP + H2O <=> Inosine + Orthophosphate (R01126, EC 3.1.3.5). Catalysed by 5'-nucleotidase: DelCs14_0897; 5'/3'-nucleotidase: DelCs14_1586; 5'-nucleotidase / UDP-sugar diphosphatase: DelCs14_0875.
3) From the substrate of step 1: AMP => Adenosine. AMP + H2O <=> Adenosine + Orthophosphate (R00183, EC 3.1.3.5). Catalysed by 5'-nucleotidase: DelCs14_0897; 5'/3'-nucleotidase: DelCs14_1586; 5'-nucleotidase / UDP-sugar diphosphatase: DelCs14_0875.
4) Adenosine => Inosine. Adenosine + H2O <=> Inosine + Ammonia (R01560, EC 3.5.4.4). Catalysed by purine-nucleoside/S-methyl-5'-thioadenosine phosphorylase / adenosine deaminase: DelCs14_3201.
5) Inosine <=> Hypoxanthine. Inosine + Orthophosphate <=> Hypoxanthine + alpha-D-Ribose 1-phosphate (R01863, EC 2.4.2.1). Catalysed by purine-nucleoside/S-methyl-5'-thioadenosine phosphorylase / adenosine deaminase: DelCs14_3201; purine/pyrimidine-nucleoside phosphorylase: DelCs14_2079.
6) Hypoxanthine => Xanthine. Hypoxanthine + NAD+ + H2O <=> Xanthine + NADH + H+ (R01768, EC 1.17.1.4). Catalysed by xanthine dehydrogenase YagR molybdenum-binding subunit: DelCs14_3006; xanthine dehydrogenase YagS FAD-binding subunit: DelCs14_3005; xanthine dehydrogenase small subunit: DelCs14_0686; xanthine dehydrogenase large subunit: DelCs14_0687; xanthine dehydrogenase YagT iron-sulfur-binding subunit: DelCs14_3004.
7) Xanthine => Urate. Xanthine + NAD+ + H2O <=> Urate + NADH + H+ (R02103, EC 1.17.1.4). Catalysed by xanthine dehydrogenase YagR molybdenum-binding subunit: DelCs14_3006; xanthine dehydrogenase YagS FAD-binding subunit: DelCs14_3005; xanthine dehydrogenase small subunit: DelCs14_0686; xanthine dehydrogenase large subunit: DelCs14_0687; xanthine dehydrogenase YagT iron-sulfur-binding subunit: DelCs14_3004.

Adenine ribonucleotide biosynthesis, IMP => ADP,ATP (module M00049, complete in this genome):
1) IMP => N6-(1,2-Dicarboxyethyl)-AMP. GTP + IMP + L-Aspartate <=> GDP + Orthophosphate + N6-(1,2-Dicarboxyethyl)-AMP (R01135, EC 6.3.4.4). Catalysed by adenylosuccinate synthase: DelCs14_1606, DelCs14_4113.
2) N6-(1,2-Dicarboxyethyl)-AMP => AMP. N6-(1,2-Dicarboxyethyl)-AMP <=> Fumarate + AMP (R01083, EC 4.3.2.2). Catalysed by adenylosuccinate lyase: DelCs14_5679.
3) AMP <=> ADP. ATP + AMP <=> 2 ADP (R00127, EC 2.7.4.3). Catalysed by adenylate kinase: DelCs14_3234.
4) ADP <=> ATP. ATP + NDP <=> ADP + Nucleoside triphosphate (R00331, EC 2.7.4.6). Catalysed by nucleoside-diphosphate kinase: DelCs14_1592.

Guanine ribonucleotide degradation, GMP => Urate (module M00959, complete in this genome):
1) GMP => Guanosine. GMP + H2O <=> Guanosine + Orthophosphate (R01227, EC 3.1.3.5). Catalysed by 5'-nucleotidase: DelCs14_0897; 5'/3'-nucleotidase: DelCs14_1586; 5'-nucleotidase / UDP-sugar diphosphatase: DelCs14_0875.
2) Guanosine <=> Guanine. Guanosine + Orthophosphate <=> Guanine + alpha-D-Ribose 1-phosphate (R02147, EC 2.4.2.1). Catalysed by purine-nucleoside/S-methyl-5'-thioadenosine phosphorylase / adenosine deaminase: DelCs14_3201; purine/pyrimidine-nucleoside phosphorylase: DelCs14_2079.
3) Guanine => Xanthine. Guanine + H2O <=> Xanthine + Ammonia (R01676, EC 3.5.4.3). Catalysed by guanine deaminase: DelCs14_4147, DelCs14_4540.
4) Xanthine => Urate. Reaction R02103 (DelCs14_3006, DelCs14_3005, DelCs14_0686, DelCs14_0687, DelCs14_3004), as in step 7 of module M00958.

Further reactions:
- AMP => Adenine. AMP + H2O <=> Adenine + D-Ribose 5-phosphate (R00182, EC 3.2.2.4). Catalysed by AMP nucleosidase: DelCs14_5315.
- Adenine <=> AMP. AMP + Diphosphate <=> Adenine + 5-Phospho-alpha-D-ribose 1-diphosphate (R00190, EC 2.4.2.7). Catalysed by adenine phosphoribosyltransferase: DelCs14_5929.
- Adenine => Hypoxanthine. Adenine + H2O <=> Hypoxanthine + Ammonia (R01244, EC 3.5.4.2). Catalysed by adenine deaminase: DelCs14_4543.
- GMP => IMP. IMP + Ammonia + NADP+ <=> GMP + NADPH + H+ (R01134, EC 1.7.1.7). Catalysed by GMP reductase: DelCs14_1280.
- dGTP => Deoxyguanosine. dGTP + H2O <=> Deoxyguanosine + Triphosphate (R01856, EC 3.1.5.1). Catalysed by dGTPase: DelCs14_1042.
- dGMP => Deoxyguanosine. dGMP + H2O <=> Deoxyguanosine + Orthophosphate (R01968, EC 3.1.3.5). Catalysed by 5'-nucleotidase: DelCs14_0897; 5'/3'-nucleotidase: DelCs14_1586; 5'-nucleotidase / UDP-sugar diphosphatase: DelCs14_0875.
- dGMP <=> dGDP. ATP + dGMP <=> ADP + dGDP (R02090, EC 2.7.4.8). Catalysed by guanylate kinase: DelCs14_4666.
- Cytosine => Uracil. Cytosine + H2O <=> Uracil + Ammonia (R00974, EC 3.5.4.1). Catalysed by cytosine/creatinine deaminase: DelCs14_1849.
- Uracil => UMP. UMP + Diphosphate <=> Uracil + 5-Phospho-alpha-D-ribose 1-diphosphate (R00966, EC 2.4.2.9). Catalysed by uracil phosphoribosyltransferase: DelCs14_3301; pyrimidine operon attenuation protein / uracil phosphoribosyltransferase: DelCs14_4954.
- UMP => Uridine. UMP + H2O <=> Uridine + Orthophosphate (R00963, EC 3.1.3.5). Catalysed by 5'-nucleotidase: DelCs14_0897; 5'/3'-nucleotidase: DelCs14_1586; 5'-nucleotidase / UDP-sugar diphosphatase: DelCs14_0875.
- Uridine <=> Uracil. Uridine + Orthophosphate <=> Uracil + alpha-D-Ribose 1-phosphate (R01876, EC 2.4.2.2). Catalysed by purine/pyrimidine-nucleoside phosphorylase: DelCs14_2079.
- CMP => Cytidine. CMP + H2O <=> Cytidine + Orthophosphate (R00511, EC 3.1.3.5). Catalysed by 5'-nucleotidase: DelCs14_0897; 5'/3'-nucleotidase: DelCs14_1586; 5'-nucleotidase / UDP-sugar diphosphatase: DelCs14_0875.
- Cytidine <=> Cytosine. Cytidine + Orthophosphate <=> Cytosine + alpha-D-Ribose 1-phosphate (R02296, EC 2.4.2.2). Catalysed by purine/pyrimidine-nucleoside phosphorylase: DelCs14_2079.
- dUMP => dUDP. ATP + dUMP <=> ADP + dUDP (R02098, EC 2.7.4.9). Catalysed by dTMP kinase: DelCs14_3381.
- dUMP => Deoxyuridine. dUMP + H2O <=> Deoxyuridine + Orthophosphate (R02102, EC 3.1.3.5). Catalysed by 5'-nucleotidase: DelCs14_0897; 5'/3'-nucleotidase: DelCs14_1586; 5'-nucleotidase / UDP-sugar diphosphatase: DelCs14_0875.
- dCMP => Deoxycytidine. dCMP + H2O <=> Deoxycytidine + Orthophosphate (R01664, EC 3.1.3.5). Catalysed by 5'-nucleotidase: DelCs14_0897; 5'/3'-nucleotidase: DelCs14_1586; 5'-nucleotidase / UDP-sugar diphosphatase: DelCs14_0875.
- dCTP => dUTP. dCTP + H2O <=> dUTP + Ammonia (R02325, EC 3.5.4.13). Catalysed by dCTP deaminase: DelCs14_4539.
- dTMP => Thymidine. dTMP + H2O <=> Thymidine + Orthophosphate (R01569, EC 3.1.3.5). Catalysed by 5'-nucleotidase: DelCs14_0897; 5'/3'-nucleotidase: DelCs14_1586; 5'-nucleotidase / UDP-sugar diphosphatase: DelCs14_0875.
- Thymidine <=> Thymine. Thymidine + Orthophosphate <=> Thymine + 2-Deoxy-D-ribose 1-phosphate (R01570, EC 2.4.2.2). Catalysed by purine/pyrimidine-nucleoside phosphorylase: DelCs14_2079.
- dTTP => dTMP. dTTP + H2O <=> dTMP + Diphosphate (R11323, EC 3.6.1.-). Catalysed by nucleoside triphosphate pyrophosphatase: DelCs14_3293.
- Adenosine <=> AMP. ATP + Adenosine <=> ADP + AMP (R00185, EC 2.7.1.20). Catalysed by adenosine kinase: DelCs14_5033.
- Adenosine <=> Adenine. Adenosine + Orthophosphate <=> Adenine + alpha-D-Ribose 1-phosphate (R01561, EC 2.4.2.1). Catalysed by purine-nucleoside/S-methyl-5'-thioadenosine phosphorylase / adenosine deaminase: DelCs14_3201; purine/pyrimidine-nucleoside phosphorylase: DelCs14_2079.
- Xanthosine 5'-phosphate => Xanthosine. Xanthosine 5'-phosphate + H2O <=> Xanthosine + Orthophosphate (R02719, EC 3.1.3.5). Catalysed by 5'-nucleotidase: DelCs14_0897; 5'/3'-nucleotidase: DelCs14_1586; 5'-nucleotidase / UDP-sugar diphosphatase: DelCs14_0875.
- Xanthosine <=> Xanthine. Xanthosine + Orthophosphate <=> Xanthine + alpha-D-Ribose 1-phosphate (R02297, EC 2.4.2.1). Catalysed by purine/pyrimidine-nucleoside phosphorylase: DelCs14_2079.
- UTP => UMP. UTP + H2O <=> UMP + Diphosphate (R00662, EC 3.6.1.-). Catalysed by nucleoside triphosphate pyrophosphatase: DelCs14_3293; UTP pyrophosphatase: DelCs14_4025.
- CTP => CMP. CTP + H2O <=> CMP + Diphosphate (R00515, EC 3.6.1.-). Catalysed by nucleoside triphosphate pyrophosphatase: DelCs14_3293.
- XTP => Xanthosine 5'-phosphate. XTP + H2O <=> Xanthosine 5'-phosphate + Diphosphate (R02720, EC 3.6.1.66). Catalysed by XTP/dITP diphosphohydrolase: DelCs14_4662.
- dIDP <=> dITP. ATP + dIDP <=> ADP + dITP (R03530, EC 2.7.4.6). Catalysed by nucleoside-diphosphate kinase: DelCs14_1592.
- dITP => 2'-Deoxyinosine 5'-phosphate. dITP + H2O <=> 2'-Deoxyinosine 5'-phosphate + Diphosphate (R03531, EC 3.6.1.66). Catalysed by XTP/dITP diphosphohydrolase: DelCs14_4662.
- 2'-Deoxyinosine 5'-phosphate => Deoxyinosine. 2'-Deoxyinosine 5'-phosphate + H2O <=> Deoxyinosine + Orthophosphate (R12958, EC 3.1.3.5). Catalysed by 5'-nucleotidase: DelCs14_0897; 5'/3'-nucleotidase: DelCs14_1586; 5'-nucleotidase / UDP-sugar diphosphatase: DelCs14_0875.
- IDP <=> ITP. ATP + IDP <=> ADP + ITP (R00722, EC 2.7.4.6). Catalysed by nucleoside-diphosphate kinase: DelCs14_1592.
- dAMP <=> dADP. ATP + dAMP <=> ADP + dADP (R01547, EC 2.7.4.3). Catalysed by adenylate kinase: DelCs14_3234.
- dAMP => Deoxyadenosine. dAMP + H2O <=> Deoxyadenosine + Orthophosphate (R02088, EC 3.1.3.5). Catalysed by 5'-nucleotidase: DelCs14_0897; 5'/3'-nucleotidase: DelCs14_1586; 5'-nucleotidase / UDP-sugar diphosphatase: DelCs14_0875.

Modules complete in this genome:
- Adenine ribonucleotide biosynthesis, IMP => ADP,ATP (M00049)
- Guanine ribonucleotide biosynthesis, IMP => GDP,GTP (M00050)
- Pyrimidine ribonucleotide biosynthesis, UMP => UDP/UTP,CDP/CTP (M00052)
- Deoxyribonucleotide biosynthesis, ADP/GDP/CDP/UDP => dATP/dGTP/dCTP/dUTP (M00053)
- Pyrimidine deoxyribonucleotide biosynthesis, UDP => dTTP (M00938)
- Guanine ribonucleotide degradation, GMP => Urate (M00959)
- Adenine ribonucleotide degradation, AMP => Urate (M00958)
